One subsystem of SRR9220338.asm1 (Gibbons-Lab/2021_microbiome_course_data), a genome-scale metabolic model of an organism or community that the file does not name: 6 reactions and 7 genes.
The model file names no subsystems; reactions are grouped by the subsystem or pathway that their identifiers have in BiGG, VMH, KEGG or MetaCyc, so a group may be only a fragment of its pathway.

- Deamino-NAD+ + H2O → AMP + 2 H+ + Nicotinate D-ribonucleotide in the cytosol. Deamino-NAD+ nucleotidohydrolase (EC 3.6.1.22, 3.6.1.9), encoded by k141_185_17. KEGG R03004; MetaNetX MNXR97624.
- H2O + Nicotinate D-ribonucleotide → Nicotinate D-ribonucleoside + Phosphate in the cytosol. 5'-nucleotidase (EC 3.1.3.-, 3.1.3.5), encoded by k141_20_29 or k141_211_3 or k141_34_90. Rhea 30935, 30936; KEGG R03346; MetaNetX MNXR102027.
- ATP + Deamino-NAD+ + L-Glutamine + H2O → AMP + L-Glutamate + H+ + Nicotinamide adenine dinucleotide + Diphosphate in the cytosol. Nicotinate-mononucleotide adenylyltransferase (EC 6.3.5.1), encoded by k141_123_48. Rhea 24384, 24385; KEGG R00257; MetaNetX MNXR97678.
- H2O + NMN → Phosphate + N Ribosylnicotinamide in the cytosol. Nicotinamide ribonucleotide phosphohydrolase (EC 3.1.3.-, 3.1.3.5), encoded by k141_20_29 or k141_211_3 or k141_34_90. Rhea 30815, 30816; KEGG R02323; MetaNetX MNXR101970.
- Phosphate + N Ribosylnicotinamide ⇌ H+ + Nicotinamide + Alpha-D-Ribose 1-phosphate in the cytosol. Purine nucleoside phosphorylase (EC 2.4.2.1), encoded by k141_158_4 or k141_176_28. KEGG R02294; MetaNetX MNXR103048.
- H+ + Nicotinate + Alpha-D-Ribose 1-phosphate → Nicotinate D-ribonucleoside + Phosphate in the cytosol. Nucleotide phosphatase (EC 2.4.2.1), encoded by k141_158_4. KEGG R02295; MetaNetX MNXR102011.

Subsystem: NAD Metabolism